tetracenomycin C biosynthesis in an organism or community that the file does not name
Subsystem of GCA_000012845.1 (dienerlab/2026_strain_course), a genome-scale metabolic model of an organism or community that the file does not name. It holds 3 reactions and 6 genes.

1. malonyl-CoA carboxy-lyase (acetyl-CoA-forming) (rxn00174_c0), EC 4.1.1.9
   H+ + Malonyl-CoA => CO2 + Acetyl-CoA  (cytosol)
   Genes: CP000140_1_2848
   KEGG R00233; MetaNetX MNXR101412

2. Methylmalonyl-CoA carboxy-lyase (rxn03674_c0), EC 4.1.1.9
   Methylmalonyl-CoA => CO2 + Propionyl-CoA  (cytosol)
   Genes: ((CP000140_1_162 or CP000140_1_2713) and (CP000140_1_165 or CP000140_1_655 or CP000140_1_77)) or CP000140_1_2848
   KEGG R05373; MetaNetX MNXR109524

3. methylmalonyl-CoA carboxy-lyase (rxn15539_c0), EC 4.1.1.9
   H+ + L-methylmalonyl-CoA => CO2 + Propionyl-CoA  (cytosol)
   Genes: ((CP000140_1_162 or CP000140_1_2713) and (CP000140_1_165 or CP000140_1_655 or CP000140_1_77)) or CP000140_1_2848

Genes: CP000140_1_2848, CP000140_1_162, CP000140_1_2713, CP000140_1_165, CP000140_1_655, CP000140_1_77